Cardiolipin Biosynthesis CL(16:0/18:1(9Z)/20:2(11Z,14Z)/18:4(6Z,9Z,12Z,15Z)) (SMP0280609)

Organism: Mus musculus
Category: Metabolite Pathway / Metabolic

Summary
Cardiolipin (CL) is an important component of the inner mitochondrial membrane where it constitutes about 20% of the total lipid composition. It is essential for the optimal function of numerous enzymes that are involved in mitochondrial energy metabolism (Wikipedia). Cardiolipin biosynthesis occurs mainly in the mitochondria, but there also exists an alternative synthesis route for CDP-diacylglycerol that takes place in the endoplasmic reticulum. This second route may supplement this pathway. All membrane-localized enzymes are coloured dark green in the image. First, dihydroxyacetone phosphate (or glycerone phosphate) from glycolysis is used by the cytosolic enzyme glycerol-3-phosphate dehydrogenase [NAD(+)] to synthesize sn-glycerol 3-phosphate. Second, the mitochondrial outer membrane enzyme glycerol-3-phosphate acyltransferase esterifies an acyl-group to the sn-1 position of sn-glycerol 3-phosphate to form 1-acyl-sn-glycerol 3-phosphate (lysophosphatidic acid or LPA). Third, the enzyme 1-acyl-sn-glycerol-3-phosphate acyltransferase converts LPA into phosphatidic acid (PA or 1,2-diacyl-sn-glycerol 3-phosphate) by esterifying an acyl-group to the sn-2 position of the glycerol backbone. PA is then transferred to the inner mitochondrial membrane to continue cardiolipin synthesis. Fourth, magnesium-dependent phosphatidate cytidylyltransferase catalyzes the conversion of PA into CDP-diacylglycerol. Fifth, CDP-diacylglycerol--glycerol-3-phosphate 3-phosphatidyltransferase synthesizes phosphatidylglycerophosphate (PGP). Sixth, phosphatidylglycerophosphatase and protein-tyrosine phosphatase dephosphorylates PGP to form phosphatidylglycerol (PG). Last, cardiolipin synthase catalyzes the synthesis of cardiolipin by transferring a phosphatidyl group from a second CDP-diacylglycerol to PG. It requires a divalent metal cation cofactor.

Reactions among these elements
1. Dihydroxyacetone phosphate + NADH => Glycerol 3-phosphate + NAD; catalyst: Glycerol-3-phosphate dehydrogenase [NAD(+)], cytoplasmic (Gpd1)
2. LysoPA(16:0/0:0) + Oleoyl-CoA => PA(16:0/18:1(9Z)) + Coenzyme A; catalyst: 1-Acyl-sn-glycerol-3-phosphate acyltransferase epsilon (Agpat5)
3. Cytidine triphosphate + PA(16:0/18:1(9Z)) => Pyrophosphate + CDP-DG(16:0/18:1(9Z)); catalyst: Phosphatidate cytidylyltransferase 2 (Cds2)
4. CDP-DG(16:0/18:1(9Z)) + Glycerol 3-phosphate => PGP(16:0/18:1(9Z)) + Cytidine monophosphate; catalyst: CDP-diacylglycerol--glycerol-3-phosphate 3-phosphatidyltransferase, mitochondrial (Pgs1)

Proteins
Glycerol-3-phosphate dehydrogenase [NAD(+)], cytoplasmic (Gpd1, P13707); Glycerol-3-phosphate dehydrogenase [NAD(+)], cytoplasmic (Gpd1, Q5DTS5); 1-Acyl-sn-glycerol-3-phosphate acyltransferase epsilon (Agpat5, Q9D1E8); 1-acyl-sn-glycerol-3-phosphate acyltransferase epsilon (Agpat5, Q8CGN6); Phosphatidate cytidylyltransferase 2 (Cds2, Q99L43); Phosphatidate cytidylyltransferase 2 (Cds2, Q6NSU1); CDP-diacylglycerol--glycerol-3-phosphate 3-phosphatidyltransferase, mitochondrial (Pgs1, Q8BHF7); CDP-diacylglycerol--glycerol-3-phosphate 3-phosphatidyltransferase, mitochondrial (Pgs1, Q8R4R7); Phosphatidylglycerophosphatase and protein-tyrosine phosphatase 1 (Ptpmt1, Q66GT5); Phosphatidylglycerophosphatase and protein-tyrosine phosphatase 1 (Ptpmt1, Q9D622); Glycerol-3-phosphate acyltransferase; Cardiolipin synthase

Genes in the diagram
Gpam, Crls1

Metabolites
CDP-DG(16:0/18:1(9Z)); Coenzyme A; Cytidine monophosphate; Cytidine triphosphate; Dihydroxyacetone phosphate; Glycerol 3-phosphate; Hydrogen Ion; LysoPA(16:0/0:0); NAD; NADH; Oleoyl-CoA; PA(16:0/18:1(9Z)); PG(16:0/16:0); PGP(16:0/18:1(9Z)); Phosphate; Pyrophosphate; Water

References
PMID 3027100, PMID 3755721, PMID 3015943, PMID 1721057, PMID 16682971, PMID 16141072